One subsystem of AGORA2 Bacillus cereus SJ1, a genome-scale metabolic model of Bacillus cereus SJ1, version 2.01: 4 reactions and 4 genes.

1. GTP Cyclohydrolase I, EC 3.5.4.16
   GTP + Water -> 7,8-dihydroneopterin 3-triphosphate(4-) + Formate + proton  (cytosol)
   Genes: 699184.4.209_1.peg

2. Tetrahydrobiopterin-4A-Carbinolamine Dehydratase
   4a-hydroxytetrahydrobiopterin -> 6,7-dihydrobiopterin + Water  (cytosol)
   Genes: BCSJ1_RS21645

3. 6, 7-Dihydropteridine Reductase, EC 1.5.1.34
   6,7-dihydrobiopterin + proton + Nicotinamide adenine dinucleotide - reduced -> Nicotinamide adenine dinucleotide + 5,6,7,8-tetrahydrobiopterin  (cytosol)
   Genes: BCSJ1_RS10020 or BCSJ1_RS02360

4. NADPH:6, 7-Dihydropteridine Oxidoreductase Ec:1.5.1.34
   6,7-dihydrobiopterin + proton + Nicotinamide adenine dinucleotide phosphate - reduced -> Nicotinamide adenine dinucleotide phosphate + 5,6,7,8-tetrahydrobiopterin  (cytosol)
   Genes: BCSJ1_RS10020 or BCSJ1_RS02360

Genes: BCSJ1_RS10020, BCSJ1_RS02360, 699184.4.209_1.peg, BCSJ1_RS21645

Subsystem: Tetrahydrobiopterin metabolism